L-arginine biosynthesis I (via L-ornithine) in Bifidobacterium adolescentis
Subsystem of protein (wtscott31/megasphaera-mjr8396c-gem), a genome-scale metabolic model of Bifidobacterium adolescentis. It holds 9 reactions and 9 genes.

1. hydrogen-carbonate:L-glutamine amido-ligase (ADP-forming, carbamate-phosphorylating), EC 6.3.5.5
   H2O + 2 ATP + L-Glutamine + H2CO3 -> Phosphate + 2 H+ + 2 ADP + L-Glutamate + Carbamoylphosphate  (cytosol)
   Genes: WP_003808613.1 and WP_038444281.1

2. Acetyl-CoA:L-glutamate N-acetyltransferase, EC 2.3.1.1
   L-Glutamate + Acetyl-CoA -> H+ + CoA + N-Acetyl-L-glutamate  (cytosol)
   Genes: WP_035010903.1 or WP_038444554.1

3. ATP:N-acetyl-L-glutamate 5-phosphotransferase, EC 2.7.2.8
   ATP + N-Acetyl-L-glutamate <-> ADP + n-acetylglutamyl-phosphate  (cytosol)
   Genes: WP_038444552.1

4. N-acetyl-L-glutamate-5-semialdehyde:NADP+ 5-oxidoreductase (phosphrylating), EC 1.2.1.38
   Phosphate + NADP + 2-Acetamido-5-oxopentanoate <-> H+ + NADPH + n-acetylglutamyl-phosphate  (cytosol)
   Genes: WP_026645968.1

5. N2-Acetyl-L-ornithine:2-oxoglutarate aminotransferase, EC 2.6.1.11
   2-Oxoglutarate + N-Acetylornithine <-> L-Glutamate + 2-Acetamido-5-oxopentanoate  (cytosol)
   Genes: WP_033499814.1

6. Carbamoyl-phosphate:L-ornithine carbamoyltransferase, EC 2.1.3.3
   Carbamoylphosphate + Ornithine -> Phosphate + H+ + Citrulline  (cytosol)
   Genes: WP_011743279.1

7. L-Citrulline:L-aspartate ligase (AMP-forming), EC 6.3.4.5
   ATP + L-Aspartate + Citrulline -> PPi + 2 H+ + AMP + L-Argininosuccinate  (cytosol)
   Genes: WP_011743278.1

8. 2-(Nomega-L-arginino)succinate arginine-lyase (fumarate-forming), EC 4.3.2.1
   L-Argininosuccinate <-> Fumarate + L-Arginine  (cytosol)
   Genes: WP_035010903.1

9. rxn07456, EC 6.3.5.5
   2 ATP + NH3 + H2CO3 -> Phosphate + 2 H+ + 2 ADP + Carbamoylphosphate  (cytosol)
   Genes: WP_003808613.1 and WP_038444281.1

Genes: WP_035010903.1, WP_038444554.1, WP_003808613.1, WP_038444281.1, WP_011743279.1, WP_011743278.1, WP_033499814.1, WP_038444552.1, WP_026645968.1